Lysine biosynthesis in Lacticaseibacillus rhamnosus
Subsystem of Lactobacillus rhamnosus strain ASCC 3018 (Tjmoutinho/Lactobacillus), a genome-scale metabolic model of Lacticaseibacillus rhamnosus. It holds 8 reactions and 6 genes.
The model file names no subsystems; reactions are grouped by the subsystem or pathway that their identifiers have in BiGG, VMH, KEGG or MetaCyc, so a group may be only a fragment of its pathway.

1. Acetyl-L,L-diaminopimelate aminotransferase, EC 2.6.1.-
   2-Oxoglutarate + N-acetyl-LL-2,6-diaminopimelate <=> L-Glutamate + L-2-Acetamido-6-oxopimelate  (cytosol)
   Genes: 47715_._208_._peg_._1905 or 47715_._208_._peg_._358

2. Acetyl-CoA:L-2,3,4,5-tetrahydrodipicolinate N2-acetyltransferase, EC 2.3.1.89
   H2O + Acetyl-CoA + tetrahydrodipicolinate <=> CoA + L-2-Acetamido-6-oxopimelate  (cytosol)
   Genes: 47715_._208_._peg_._2898

3. N6-Acetyl-LL-2,6-diaminoheptanedioate amidohydrolase, EC 3.5.1.47
   H2O + N-acetyl-LL-2,6-diaminopimelate <=> Acetate + LL-2,6-Diaminopimelate  (cytosol)
   Genes: 47715_._208_._peg_._2897

4. LL-2,6-Diaminoheptanedioate 2-epimerase, EC 5.1.1.7
   LL-2,6-Diaminopimelate <=> meso-2,6-Diaminopimelate  (cytosol)
   Genes: 47715_._208_._peg_._2902

5. meso-2,6-diaminoheptanedioate carboxy-lyase (L-lysine-forming), EC 4.1.1.20
   H+ + meso-2,6-Diaminopimelate <=> CO2 + L-Lysine  (cytosol)
   Genes: 47715_._208_._peg_._2899

6. UDP-N-acetylmuramoyl-L-alanyl-D-glutamate:(L)-meso-2,6-diaminoheptanedioate gamma-ligase (ADP-forming), EC 6.3.2.13
   ATP + meso-2,6-Diaminopimelate + UDP-N-acetylmuramoyl-L-alanyl-D-glutamate => ADP + Phosphate + H+ + UDP-N-acetylmuramoyl-L-alanyl-D-gamma-glutamyl-meso-2-6-diaminopimelate  (cytosol)

7. UDP-N-acetylmuramoyl-L-alanyl-D-glutamyl-meso-2,6-diaminoheptanedioate:D-alanyl-D-alanine ligase(ADP-forming), EC 6.3.2.10, 6.3.2.15
   ATP + Ala-Ala + UDP-N-acetylmuramoyl-L-alanyl-D-gamma-glutamyl-meso-2-6-diaminopimelate => ADP + Phosphate + H+ + UDP-N-acetylmuramoyl-L-alanyl-D-glutamyl-6-carboxy-L-lysyl-D-alanyl- D-alanine  (cytosol)

8. rxn03012, EC 3.5.99.-
   L-2-Amino-6-oxopimelate => H2O + H+ + tetrahydrodipicolinate  (cytosol)

Genes: 47715_._208_._peg_._1905, 47715_._208_._peg_._358, 47715_._208_._peg_._2898, 47715_._208_._peg_._2902, 47715_._208_._peg_._2897, 47715_._208_._peg_._2899